SRR9274611.asm1 (Gibbons-Lab/2021_microbiome_course_data): Amino acid metabolism: Valine, Leucine and Isoleucine biosynthesis
Organism: an organism or community that the file does not name
3 reactions and 3 genes.
The model file names no subsystems; reactions are grouped by the subsystem or pathway that their identifiers have in BiGG, VMH, KEGG or MetaCyc, so a group may be only a fragment of its pathway.

1. Acetolactate synthase (step 2) (ACLSb)
   2-(alpha-Hydroxyethyl)thiamine diphosphate + Pyruvate -> (S)-2-Acetolactate + Thiamine diphosphate  (cytosol)
   Genes: k141_114_63 or k141_60_60

2. Ketol-acid reductoisomerase (KARI_1)
   (S)-2-Aceto-2-hydroxybutanoate -> (R)-3-Hydroxy-3-methyl-2-oxopentanoate  (cytosol)
   Genes: k141_60_63

3. Ketol-acid reductoisomerase, (R)-2,3-Dihydroxy-3-methylpentanoate forming (KARI_23dhmp_1)
   (R)-3-Hydroxy-3-methyl-2-oxopentanoate + H+ + NADPH -> (R)-2,3-Dihydroxy-3-methylpentanoate + NADP+  (cytosol)
   Genes: k141_60_63

Genes: k141_114_63, k141_60_60, k141_60_63